One subsystem of 28188.26 (emmamglass/Bacterial_Pathogens_GENRE_Database), a genome-scale metabolic model of Capnocytophaga canimorsus: 70 reactions and 73 genes.
The model file names no subsystems; reactions are grouped by the subsystem or pathway that their identifiers have in BiGG, VMH, KEGG or MetaCyc, so a group may be only a fragment of its pathway.
Identifiers like gmc:GY4MC1_2335 are KEGG genes, often of other species, which seem to stand in for this genome's matching genes.

reaction | equation | compartment | EC | gene rule | PMID
5,6-Dihydrouracil:NAD+ oxidoreductase | Hydrouracil + NAD <-> Uracil + NADH + H+ | cytosol | 1.3.1.1 | gmc:GY4MC1_2335 | -
UMP diphosphorylase | PRPP + Uracil -> UMP + PPi + H+ | cytosol | 2.4.2.9 | ccm:Ccan_14870 or ccm:Ccan_09680 or ccm:Ccan_21960 | -
Rxnqt-4150 | H2O + UMP -> Uridine + Phosphate | cytosol | 3.1.3.5 | ccm:Ccan_10790 or hpaa:E5Q53_03080 or ori:Q785_02475 or pmq:PM3016_5940 or aio:EXH44_09750 or ccm:Ccan_11810 | -
Cytidine Deaminase | H2O + H+ + Cytidine <-> NH3 + Uridine | cytosol | 3.5.4.5 | dau:Daud_2046 or ccm:Ccan_17660 | -
ATP:uridine 5'-phosphotransferase | ATP + Uridine <-> ADP + H+ + UMP | cytosol | 2.7.1.48 | tlt:OCC_10494 or ccm:Ccan_09630 | -
Ump Kinase | ATP + H+ + UMP <-> ADP + UDP | cytosol | 2.7.4.14, 2.7.4.22, 2.7.4.4 | ccm:Ccan_05500 or ccm:Ccan_05560 | -
ITP:uridine 5'-phosphotransferase | ITP + Uridine <-> H+ + IDP + UMP | cytosol | 2.7.1.48 | ccm:Ccan_09630 | -
ITP:cytidine 5'-phosphotransferase | ITP + Cytidine <-> CMP + H+ + IDP | cytosol | 2.7.1.48 | ccm:Ccan_09630 | -
dUTP:uridine 5'-phosphotransferase | Uridine + dUTP <-> H+ + UMP + dUDP | cytosol | 2.7.1.48 | ccm:Ccan_09630 | -
dGTP:uridine 5'-phosphotransferase | dGTP + Uridine <-> H+ + UMP + dGDP | cytosol | 2.7.1.48 | ccm:Ccan_09630 | -
GTP:uridine 5'-phosphotransferase | GTP + Uridine <-> GDP + H+ + UMP | cytosol | 2.7.1.48 | ccm:Ccan_09630 | -
UTP:uridine 5'-phosphotransferase | UTP + Uridine <-> UDP + H+ + UMP | cytosol | 2.7.1.48 | ccm:Ccan_09630 | -
dCTP:uridine 5'-phosphotransferase | Uridine + dCTP <-> H+ + UMP + dCDP | cytosol | 2.7.1.48 | ccm:Ccan_09630 | -
dTTP:uridine 5'-phosphotransferase | Uridine + TTP <-> H+ + UMP + dTDP | cytosol | 2.7.1.48 | ccm:Ccan_09630 | -
dATP:uridine 5'-phosphotransferase | dATP + Uridine <-> H+ + UMP + dADP | cytosol | 2.7.1.48 | ccm:Ccan_09630 | -
dATP:cytidine 5'-phosphotransferase | dATP + Cytidine <-> CMP + H+ + dADP | cytosol | 2.7.1.48 | ccm:Ccan_09630 | -
Dtdp Phosphotransferase | dTDP + ATP <-> ADP + TTP | cytosol | 2.7.4.6 | ccm:Ccan_04170 | -
dTTP:cytidine 5'-phosphotransferase | TTP + Cytidine <-> CMP + H+ + dTDP | cytosol | 2.7.1.48 | ccm:Ccan_09630 | -
Dcdp Phosphotransferase | dCDP + ATP <-> ADP + dCTP | cytosol | 2.7.4.6 | ccm:Ccan_04170 | -
dCTP:cytidine 5'-phosphotransferase | dCTP + Cytidine <-> CMP + H+ + dCDP | cytosol | 2.7.1.48 | ccm:Ccan_09630 | -
2'-Deoxycytidine diphosphate:oxidized-thioredoxin 2'-oxidoreductase | CDP + trdrd <-> H2O + dCDP + trdox | cytosol | 1.17.4.1 | ccm:Ccan_11490 or ccm:Ccan_11500 | -
Cytidylate Kinase | ATP + H+ + dCMP <-> ADP + dCDP | cytosol | 2.7.4.14, 2.7.4.25 | ccm:Ccan_05560 | -
Thioredoxin Reductase (Nadph) | NADPH + H+ + trdox <-> NADP + trdrd | cytosol | 1.6.4.5, 1.8.1.9 | tfa:BW733_11380 or ccm:Ccan_04190 or mye:AB431_13555 or git:C6V83_10585 or ccm:Ccan_01690 | -
2'-Deoxyuridine 5'-diphosphate:oxidized-thioredoxin | UDP + trdrd <-> H2O + dUDP + trdox | cytosol | 1.17.4.1 | ccm:Ccan_11490 or ccm:Ccan_11500 | -
Dudp Phosphotransferase | dUDP + ATP <-> dUTP + ADP | cytosol | 2.7.4.6 | ccm:Ccan_04170 | -
Dutp Pyrophosphatase | H2O + dUTP -> PPi + 2 H+ + dUMP | cytosol | 3.6.1.19, 3.6.1.23 | ccm:Ccan_09550 or ccm:Ccan_17020 or ccm:Ccan_12140 or pbq:C3V37_07720 | -
Dcmp Aminohydrolase | dCMP + H2O + H+ <-> dUMP + NH3 | cytosol | 3.5.4.12 | ccm:Ccan_15560 | -
5'-Nucleotidase (Dump) | H2O + dUMP -> Deoxyuridine + Phosphate | cytosol | 3.1.3.5 | ccm:Ccan_10790 or hpaa:E5Q53_03080 or ori:Q785_02475 or pmq:PM3016_5940 or aio:EXH44_09750 or ccm:Ccan_11810 | -
Deoxycytidine aminohydrolase | H2O + H+ + Deoxycytidine <-> NH3 + Deoxyuridine | cytosol | 3.5.4.14, 3.5.4.5 | dau:Daud_2046 or ccm:Ccan_17660 | -
deoxyuridine:orthophosphate 2-deoxy-D-ribosyltransferase | Phosphate + Deoxyuridine <-> Uracil + deoxyribose-1-phosphate | cytosol | 2.4.2.1, 2.4.2.23, 2.4.2.3 | ccm:Ccan_20750 or ccm:Ccan_19670 | -
Uridine:Phosphate Alpha-D-Ribosyltransferase | Phosphate + Uridine <-> Uracil + Ribose 1-phosphate | cytosol | 2.4.2.2, 2.4.2.3 | ccm:Ccan_19670 | -
ATP:deoxyuridine 5'-phosphotransferase | ATP + Deoxyuridine <-> ADP + H+ + dUMP | cytosol | 2.7.1.21 | ccm:Ccan_20530 | -
5,10-Methylenetetrahydrofolate:dUMP C-methyltransferase | 5-10-Methylenetetrahydrofolate + dUMP -> dTMP + Dihydrofolate | cytosol | 2.1.1.45 | ccm:Ccan_02200 | -
5'-nucleotidase (dTMP) | dTMP + H2O -> Thymidine + Phosphate | cytosol | 3.1.3.35, 3.1.3.5 | ccm:Ccan_10790 or hpaa:E5Q53_03080 or ori:Q785_02475 or pmq:PM3016_5940 or aio:EXH44_09750 or ccm:Ccan_11810 | -
ATP:thymidine 5'-phosphotransferase | Thymidine + ATP <-> dTMP + ADP + H+ | cytosol | 2.7.1.21 | ccm:Ccan_20530 | -
dUTP:cytidine 5'-phosphotransferase | dUTP + Cytidine <-> CMP + H+ + dUDP | cytosol | 2.7.1.48 | ccm:Ccan_09630 | -
dGTP:cytidine 5'-phosphotransferase | dGTP + Cytidine <-> CMP + H+ + dGDP | cytosol | 2.7.1.48 | ccm:Ccan_09630 | -
5,6-Dihydrothymine:NAD+ oxidoreductase | Dihydrothymine + NAD <-> Thymine + NADH + H+ | cytosol | 1.3.1.1 | gmc:GY4MC1_2335 | -
Deoxycytidine Triphosphate:Dna Deoxynucleotidyltransferase (Dna-Directed) | PPi -> dCTP | cytosol | 2.7.7.7 | lsz:JCM16776_0624 or kbs:EPA93_43445 or zga:ZOBELLIA_489 or ccm:Ccan_17220 or ccm:Ccan_14510 or ccm:Ccan_10400 or ccm:Ccan_07640 or lst:LSS_18394 or pgv:SL003B_2510 or ccm:Ccan_16290 or ccm:Ccan_10750 or ccm:Ccan_20730 or enm:EBS_0701 or ccm:Ccan_16090 or ccm:Ccan_02900 or mesp:C1M53_11155 | -
Deoxythymidine Triphosphate:Dna Deoxynucleotidyltransferase (Dna-Directed) | PPi -> TTP | cytosol | 2.7.7.7 | lsz:JCM16776_0624 or kbs:EPA93_43445 or zga:ZOBELLIA_489 or ccm:Ccan_17220 or ccm:Ccan_14510 or ccm:Ccan_10400 or ccm:Ccan_07640 or lst:LSS_18394 or pgv:SL003B_2510 or ccm:Ccan_16290 or ccm:Ccan_10750 or ccm:Ccan_20730 or enm:EBS_0701 or ccm:Ccan_16090 or ccm:Ccan_02900 or mesp:C1M53_11155 | -
Cytidine-5'-Monophosphate Phosphohydrolase | CMP + H2O -> Cytidine + Phosphate | cytosol | 3.1.3.5, 3.1.3.91 | ccm:Ccan_10790 or hpaa:E5Q53_03080 or ori:Q785_02475 or pmq:PM3016_5940 or aio:EXH44_09750 or ccm:Ccan_11810 | -
ATP:cytidine 5'-phosphotransferase | ATP + Cytidine <-> ADP + CMP + H+ | cytosol | 2.7.1.-, 2.7.1.213, 2.7.1.48 | tlt:OCC_10494 or ccm:Ccan_09630 | -
UTP:cytidine 5'-phosphotransferase | UTP + Cytidine <-> UDP + CMP + H+ | cytosol | 2.7.1.48 | ccm:Ccan_09630 | -
GTP:cytidine 5'-phosphotransferase | GTP + Cytidine <-> GDP + CMP + H+ | cytosol | 2.7.1.-, 2.7.1.48 | ccm:Ccan_09630 | -
ATP:UDP phosphotransferase | ATP + UDP <-> UTP + ADP | cytosol | 2.7.4.6 | ccm:Ccan_04170 | -
CTP synthase | H2O + ATP + L-Glutamine + UTP -> ADP + Phosphate + L-Glutamate + CTP + 2 H+ | cytosol | 6.3.4.2 | ccm:Ccan_11480 or hhm:BN341_18130 | -
ATP:CDP phosphotransferase | CDP + ATP <-> CTP + ADP | cytosol | 2.7.4.6 | ccm:Ccan_04170 | -
Utp:Ammonia Ligase (Adp-Forming) | ATP + NH3 + UTP -> ADP + Phosphate + CTP + 2 H+ | cytosol | 6.3.4.2 | ccm:Ccan_11480 or hhm:BN341_18130 | -
Atp:2'-Deoxy-5-Hydroxymethylcytidine-5'-Diphosphate Phosphotransferase | 2'-Deoxy-5-hydroxymethylcytidine-5'-diphosphate + ATP <-> 2'-Deoxy-5-hydroxymethylcytidine-5'-triphosphate + ADP | cytosol | 2.7.4.6 | ccm:Ccan_04170 | -
CARBPSYN-RXN | H2O + 2 ATP + L-Glutamine + H2CO3 -> Carbamoylphosphate + 2 ADP + Phosphate + L-Glutamate + 2 H+ | cytosol | 6.3.5.5 | ccm:Ccan_04690 or ccm:Ccan_06250 or haxi:HAALTHF_04080n | -
ASPCARBTRANS-RXN | L-Aspartate + Carbamoylphosphate -> Phosphate + H+ + N-Carbamoyl-L-aspartate | cytosol | 2.1.3.2 | ccm:Ccan_14860 | -
Dihydroorotase | N-Carbamoyl-L-aspartate + H+ <-> H2O + S-Dihydroorotate | cytosol | 3.5.2.3 | ccm:Ccan_03130 or ccm:Ccan_10340 | -
(S)-dihydroorotate:quinone oxidoreductase | S-Dihydroorotate + Chinone <-> Orotate + Quinol | cytosol | 1.3.5.2 | ccm:Ccan_07000 | -
OPRT | Orotidylic acid + PPi + H+ <-> PRPP + Orotate | cytosol | 2.4.2.10 | ccm:Ccan_14940 | -
UTP:RNA uridylyltransferase | PPi -> UTP | cytosol | 2.7.7.48, 2.7.7.52, 2.7.7.6 | kst:KSMBR1_1721 or csto:CGC58_03170 or mff:MFFC18_39190 or fin:KQS_06765 or ccm:Ccan_04670 or ccm:Ccan_16840 or coo:CCU_27490 | -
Ctp:Rna Cytidylyltransferase (Dna-Directed) | PPi -> CTP | cytosol | 2.7.7.48, 2.7.7.6 | kst:KSMBR1_1721 or csto:CGC58_03170 or mff:MFFC18_39190 or fin:KQS_06765 or ccm:Ccan_04670 or ccm:Ccan_16840 or coo:CCU_27490 | -
Polyribonucleotide:Phosphate Uridylyltransferase | Phosphate -> UDP | cytosol | 2.7.7.8 | ccm:Ccan_20500 or plm:Plim_0380 | -
Polyribonucleotide:Phosphate Cytidylyltransferase | Phosphate -> CDP | cytosol | 2.7.7.8 | ccm:Ccan_20500 or plm:Plim_0380 | -
Cytidylate Kinase | ATP + CMP + H+ <-> ADP + CDP | cytosol | 2.7.4.14, 2.7.4.25 | ccm:Ccan_05560 | -
3-Ureidoisobutyrate amidohydrolase | 3-Ureidoisobutyrate + H2O + 2 H+ -> L-3-Amino-isobutyrate + CO2 + NH3 | cytosol | 3.5.1.6 | spik:EXU85_16150 | -
2',3'-Cyclic UMP 3'-nucleotidohydrolase | 2',3'-Cyclic UMP + H2O <-> 3'-UMP + H+ | cytosol | 3.1.4.16 | ova:OBV_40530 or pmq:PM3016_5940 | -
3'-nucleotidase (3'-UMP) | H2O + 3'-UMP -> Phosphate + Uridine | cytosol | 3.1.3.6 | ova:OBV_40530 or pmq:PM3016_5940 | -
2',3'-Cyclic CMP 3'-nucleotidohydrolase | 2',3'-Cyclic CMP + H2O <-> 3'-CMP + H+ | cytosol | 3.1.4.16 | ova:OBV_40530 or pmq:PM3016_5940 | -
3'-nucleotidase (3'-cMP) | H2O + 3'-CMP -> Phosphate + Cytidine | cytosol | 3.1.3.6 | ova:OBV_40530 or pmq:PM3016_5940 | -
ODCase | H+ + Orotidylic acid -> CO2 + UMP | cytosol | 4.1.1.23 | ccm:Ccan_08430 | -
P1,P4-Bis(5'-Uridyl)-Tetraphosphate Uridylohydrolase | UppppU + H2O -> UTP + H+ + UMP | cytosol | 3.6.1.17 | nev:NTE_02277 | -
5,6-Dihydrouracil amidohydrolase | H2O + Hydrouracil <-> H+ + 3-Ureidopropanoate | cytosol | 3.5.2.2 | - | -
Beta-ureidopropionase | 3-Ureidopropanoate + H2O + 2 H+ -> CO2 + NH3 + beta-Alanine | cytosol | 3.5.1.6 | spik:EXU85_16150 | -
5'-Nucleotidase (Dcmp) | H2O + dCMP -> Deoxycytidine + Phosphate | cytosol | 3.1.3.-, 3.1.3.5 | ccm:Ccan_10790 or hpaa:E5Q53_03080 or ori:Q785_02475 or pmq:PM3016_5940 or aio:EXH44_09750 or ccm:Ccan_11810 | -
ATP:deoxycitidine 5'-phosphotransferase | ATP + Deoxycytidine <-> ADP + H+ + dCMP | cytosol | 2.7.1.145, 2.7.1.74 | tlt:OCC_10494 or ccm:Ccan_15510 | -

Subsystem: Pyrimidine metabolism